Glutathione metabolism in Streptococcus equi subsp zooepidemicus MGCS10565
Subsystem of AGORA2 Streptococcus equi subsp zooepidemicus MGCS10565, a genome-scale metabolic model of Streptococcus equi subsp zooepidemicus MGCS10565, version 2.01. It holds 3 reactions and 3 genes.

1. Alanyl Aminopeptidase (Cys-Gly), EC 3.4.11.1, 3.4.11.2, 3.4.11.23, 3.4.13.-, 3.4.13.18
   L-cysteinylglycine + H2O -> L-cysteine + Glycine  (cytosol)
   Genes: SEZ_RS03495 or SEZ_RS01885

2. Gamma-glutamyltransferase, EC 2.3.2.2
   L-cysteinylglycine + L-glutamate -> Reduced glutathione + H2O  (cytosol)

3. glutathione disulfide reductase, EC 1.8.1.7
   2 Reduced glutathione + NADP+ <-> Oxidized glutathione + H+ + NADPH  (cytosol)
   Genes: SEZ_RS04295